One subsystem of Arnold2014_WT_cold_Loopless_Cyclic (HAHerrmann/FluxSamplingCol0Fum2), a genome-scale metabolic model of Arabidopsis thaliana: 7 reactions and 11 genes.

reaction | equation | compartment | EC | gene rule | PMID
Asp-SeA dehydrogenase | Aspartyl-4-phosphate + Nicotinamide adenine dinucleotide phosphate - reduced + H+, proton → Aspartate 4-semialdehyde + Nicotinamide adenine dinucleotide phosphate + Orthophosphate | chloroplast | 1.2.1.11 | 2*(AT1G14810) | -
DHD synthase | Aspartate 4-semialdehyde + Pyruvate → 2 H2O, water + H+, proton + 2,3-Dihydrodipicolinate | chloroplast | 4.2.1.52 | DHDPS2 [AT2G45440] or DHDPS1 [AT3G60880] | - Closed in the default model.
DHD reductase | H+, proton + Nicotinamide adenine dinucleotide - reduced + 2,3-Dihydrodipicolinate → Nicotinamide adenine dinucleotide + 2,3,4,5-Tetrahydrodipicolinate | chloroplast | 1.3.1.26, 1.17.1.8 | CRR1 [AT5G52100] or AT3G59890 or AT2G44040 | - Closed in the default model.
DAP aminotransferase | Glutamate + H+, proton + H2O, water + 2,3,4,5-Tetrahydrodipicolinate → alpha-Ketoglutarate, 2-Oxoglutarate + Diaminopimelate | chloroplast | 2.6.1.83 | 2*(AGD2 [AT4G33680]) | - Closed in the default model.
DAP epimerase | Diaminopimelate → meso-Diaminopimelate | chloroplast | 5.1.1.7 | AT3G53580 | - Closed in the default model.
DAP decarboxylase | meso-Diaminopimelate + H+, proton → Lysine + CO2, carbon dioxide | chloroplast | 4.1.1.20 | AT3G14390 or AT5G11880 | - Closed in the default model.
DHD reductase | H+, proton + Nicotinamide adenine dinucleotide phosphate - reduced + 2,3-Dihydrodipicolinate → Nicotinamide adenine dinucleotide phosphate + 2,3,4,5-Tetrahydrodipicolinate | chloroplast | 1.3.1.26, 1.17.1.8 | CRR1 [AT5G52100] or AT3G59890 or AT2G44040 | - Closed in the default model.

Subsystem: lysine synthesis